bin_026 (David-Lee86/min-com-choc): L-tyrosine biosynthesis I
Organism: an organism or community that the file does not name
3 reactions and 11 genes.

1. L-Tyrosine:2-oxoglutarate aminotransferase
   L-tyrosine + 2-oxoglutarate ⇌ 3-(4-hydroxyphenyl)pyruvate + L-glutamate  (cytosol)
   Genes: (bin_026_contig353_6176_6505_-) or (bin_026_contig453_1997_2278_+) or (bin_026_contig453_1325_1654_+) or (bin_026_contig453_2292_2522_+) or (bin_026_contig353_6512_6901_-) or (bin_026_contig447_11952_12368_+) or (bin_026_contig447_12458_13147_+) or (bin_026_contig453_1645_2037_+)

2. Chorismate pyruvatemutase
   chorismate → prephenate  (cytosol)
   Genes: (bin_026_contig359_1397_2104_-) or (bin_026_contig371_7029_7340_-)

3. Prephenate:NAD+ oxidoreductase(decarboxylating)
   prephenate + NAD+ → 3-(4-hydroxyphenyl)pyruvate + CO2 + NADH  (cytosol)
   Genes: (bin_026_contig359_1397_2104_-) or (bin_026_contig359_2094_3077_-)

Genes: bin_026_contig353_6176_6505_-, bin_026_contig453_1997_2278_+, bin_026_contig453_1325_1654_+, bin_026_contig453_2292_2522_+, bin_026_contig353_6512_6901_-, bin_026_contig447_11952_12368_+, bin_026_contig447_12458_13147_+, bin_026_contig453_1645_2037_+, bin_026_contig359_1397_2104_-, bin_026_contig371_7029_7340_-, bin_026_contig359_2094_3077_-